One subsystem of Path2Models BMID000000141571, a genome-scale metabolic model of Corynebacterium diphtheriae (strain HC02): 7 reactions and 8 genes.
The model assigns no subsystems; reactions are grouped by the KEGG pathway of their KEGG reaction, so a group may be only a fragment of its pathway. Arrows are two-way because the pipeline did not curate directions.

1. Succinate-semialdehyde:NADP+ oxidoreductase, EC 1.2.1.16, 1.2.1.79
   2 H(+) + succinate(2-) + NADPH ⇌ 4-oxobutanoate + H2O + NADP(+)  (intracellular)
   Genes: CDHC02_0747 or CDHC02_2196 or MetaCyc_GI5N_768_MONOMER
   KEGG R00714

2. Succinate-semialdehyde:NAD+ oxidoreductase, EC 1.2.1.16, 1.2.1.24
   2 H(+) + NADH(2-) + succinate(2-) ⇌ 4-oxobutanoate + H2O + NAD(+)  (intracellular)
   Genes: CDHC02_0747 or CDHC02_2196
   KEGG R00713

3. 3,4-dihydroxyphenylethyleneglycol:NAD+ oxidoreductase, EC 1.1.1.1
   3,4-dihydroxyphenylethyleneglycol + NAD(+) ⇌ H(+) + NADH(2-) + 3,4-dihydroxymandelaldehyde  (intracellular)
   Genes: CDHC02_2010 or MetaCyc_GI5N_2065_MONOMER
   KEGG R04880

4. 4-Hydroxyphenylethanol:NAD+ oxidoreductase, EC 1.1.1.1, 1.1.1.90
   H(+) + NADH(2-) + (4-hydroxyphenyl)acetaldehyde ⇌ 2-(4-hydroxyphenyl)ethanol + NAD(+)  (intracellular)
   Genes: MetaCyc_GI5N_2065_MONOMER
   KEGG R04304

5. L-tyrosine:2-oxoglutarate aminotransferase, EC 2.6.1.1, 2.6.1.5, 2.6.1.57, 2.6.1.9
   2-oxoglutarate + L-tyrosine zwitterion ⇌ 3-(4-hydroxyphenyl)pyruvate + L-glutamate  (intracellular)
   Genes: CDHC02_0183 or CDHC02_1452 or CDHC02_1552
   KEGG R00734

6. L-Tyrosine:oxygen oxidoreductase (deaminating), EC 1.4.3.2
   H(+) + H2O + dioxygen + L-tyrosine zwitterion ⇌ H(+) + NH4(+) + 3-(4-hydroxyphenyl)pyruvate + hydrogen peroxide  (intracellular)
   Genes: CDHC02_0183 or CDHC02_1452 or CDHC02_1552
   KEGG R00729

7. L-tyrosine:pyruvate aminotransferase, EC 2.6.1.58
   pyruvate + L-tyrosine zwitterion ⇌ 3-(4-hydroxyphenyl)pyruvate + L-alanine zwitterion  (intracellular)
   Genes: CDHC02_0183 or CDHC02_1452 or CDHC02_1552
   KEGG R09254

Subsystem: Tyrosine metabolism